Transport [c, e] in Saccharomyces cerevisiae S288C (part 2 of 2)
Subsystem of The Consensus Genome-Scale Metabolic Model of Yeast (hongzhonglu/digital_cell_course), a genome-scale metabolic model of Saccharomyces cerevisiae S288C. It holds 226 reactions and 92 genes.

133. Tripolyphosphate transport in via proton symport (r_4369)
   H+ [extracellular] + triphosphate [extracellular] <-> H+ [cytoplasm] + triphosphate [cytoplasm]
   Note: added after the Biolog update (PR #149); seed:rxn05717;triphosphate_P Source

134. Cytidine- 2'- Monophosphate transport in via proton symport (r_4371)
   H+ [extracellular] + cytidine 2'-phosphate [extracellular] <-> H+ [cytoplasm] + cytidine 2'-phosphate [cytoplasm]
   Note: added after the Biolog update (PR #149); seed:rxn05724;cytidine 2'-phosphate_P Source

135. 2',3'-Cyclic UMP transport in via proton symport (r_4373)
   H+ [extracellular] + 2',3'-cyclic UMP [extracellular] <-> H+ [cytoplasm] + 2',3'-cyclic UMP [cytoplasm]
   Note: added after the Biolog update (PR #149); seed:rxn11402;2',3'-cyclic UMP_P Source

136. 3-Sulfino-L-alanine transport via proton antiport (r_4375)
   H+ [extracellular] + 3-sulfino-L-alanine [extracellular] <-> H+ [cytoplasm] + 3-sulfino-L-alanine [cytoplasm]
   Note: added after the Biolog update (PR #149); seed:rxn12567;3-sulfino-L-alanine_S Source

137. 3AMP transport via diffusion (extracellular to periplasm) (r_4377)
   3'-AMP [extracellular] <-> 3'-AMP [cytoplasm]
   Note: added after the Biolog update (PR #149); seed:rxn07973;3'-AMP_P Source

138. Palatinose transport in via proton symport (r_4379)
   H+ [extracellular] + 6-O-alpha-D-glucopyranosyl-D-fructofuranose [extracellular] <-> H+ [cytoplasm] + 6-O-alpha-D-glucopyranosyl-D-fructofuranose [cytoplasm]
   Note: added after the Biolog update (PR #149); seed:rxn05629;6-O-alpha-D-glucopyranosyl-D-fructofuranose_C Source

139. Acetylcysteine transport via proton symport (r_4381)
   H+ [extracellular] + N-acetyl-L-cysteine [extracellular] <-> H+ [cytoplasm] + N-acetyl-L-cysteine [cytoplasm]
   Note: added after the Biolog update (PR #149); seed:rxn12528;N-acetyl-L-cysteine_S Source

140. etrathionate transport via diffusion (r_4383)
   tetrathionate [extracellular] <-> tetrathionate [cytoplasm]
   Note: added after the Biolog update (PR #149); bigg:TETtex;tetrathionate_S Source

141. 5-Dehydro-D-gluconate transport via proton symport (r_4385)
   H+ [extracellular] + 5-dehydro-D-gluconate [extracellular] <-> H+ [cytoplasm] + 5-dehydro-D-gluconate [cytoplasm]
   Note: added after the Biolog update (PR #149); rhea:28819;5-dehydro-D-gluconate_C Source

142. ala-L-asp-L transport via proton symport (r_4387)
   H+ [extracellular] + Ala-Asp [extracellular] <-> H+ [cytoplasm] + Ala-Asp [cytoplasm]
   Genes: DAL5 [YJR152W] or PTR2 [YKR093W]
   Note: added after the Biolog update (PR #149); seed:rxn12628;Ala-Asp_N Source

143. 2',3'-Cyclic CMP transport in via proton symport (r_4389)
   H+ [extracellular] + 2',3'-cyclic CMP [extracellular] <-> H+ [cytoplasm] + 2',3'-cyclic CMP [cytoplasm]
   Note: added after the Biolog update (PR #149); seed:rxn11401;2',3'-cyclic CMP_P Source

144. Methanol diffusion (r_4391)
   methanol [cytoplasm] -> methanol [extracellular]
   Note: added after the Biolog update (PR #149); rhea:34871;methyl alpha-D-glucopyranoside_C Source

145. alpha-Methyl-D-glucoside transport via proton symport (r_4392)
   H+ [extracellular] + methyl alpha-D-glucopyranoside [extracellular] <-> H+ [cytoplasm] + methyl alpha-D-glucopyranoside [cytoplasm]
   Note: added after the Biolog update (PR #149); seed:rxn12524;methyl alpha-D-glucopyranoside_C Source | MetaNetX ID curated (PR #220)

146. D-tagatose uptake via diffusion (r_4395)
   D-tagatose [extracellular] <-> D-tagatose [cytoplasm]
   Genes: HXT15 [YDL245C] or HXT7 [YDR342C] or HXT6 [YDR343C] or HXT3 [YDR345C] or HXT13 [YEL069C] or HXT10 [YFL011W] or HXT4 [YHR092C] or HXT1 [YHR094C] or HXT5 [YHR096C] or HXT8 [YJL214W] or HXT9 [YJL219W] or HXT16 [YJR158W] or HXT2 [YMR011W] or HXT17 [YNR072W] or HXT11 [YOL156W]
   Note: added after the Biolog update (PR #149); D-tagatose_C Source

147. Ala-Gln transport via proton symport (r_4398)
   H+ [extracellular] + Ala-Gln [extracellular] <-> H+ [cytoplasm] + Ala-Gln [cytoplasm]
   Genes: DAL5 [YJR152W] or PTR2 [YKR093W]
   Note: added after the Biolog update (PR #149); seed:rxn12568;Ala-Gln_N Source

148. Ala-Thr transport via proton symport (extracellular to cytosol) (r_4402)
   H+ [extracellular] + Ala-Thr [extracellular] <-> H+ [cytoplasm] + Ala-Thr [cytoplasm]
   Genes: DAL5 [YJR152W] or PTR2 [YKR093W]
   Note: added after the Biolog update (PR #149); Ala-Thr_N Source

149. Gly-Asn transport via proton symport (extracellular to cytosol) (r_4404)
   H+ [extracellular] + Gly-Asn [extracellular] <-> H+ [cytoplasm] + Gly-Asn [cytoplasm]
   Genes: DAL5 [YJR152W] or PTR2 [YKR093W]
   Note: added after the Biolog update (PR #149); Gly-Asn_N Source

150. glycerol 1-phosphate transport (r_4405)
   glycerol 1-phosphate [extracellular] <-> glycerol 1-phosphate [cytoplasm]
   Note: added after the Biolog update (PR #149); glycerol 1-phosphate_P Source

151. D-O-Phosphoserine transport in/out via proton symport (r_4406)
   H+ [extracellular] + O-phosphonatooxy-D-serine(2-) [extracellular] <-> H+ [cytoplasm] + O-phosphonatooxy-D-serine(2-) [cytoplasm]
   Note: added after the Biolog update (PR #149); seed:rxn05639;O-phosphonatooxy-D-serine(2-)_P Source

152. L-alanyl-L-glutamate transport in via proton symport (r_4408)
   H+ [extracellular] + Ala-Glu [extracellular] <-> H+ [cytoplasm] + Ala-Glu [cytoplasm]
   Genes: DAL5 [YJR152W] or PTR2 [YKR093W]
   Note: added after the Biolog update (PR #149); rhea:35131;Ala-Glu_N Source

153. L-Cysteate transport via proton symport (r_4419)
   H+ [extracellular] + L-cysteate [extracellular] <-> H+ [cytoplasm] + L-cysteate [cytoplasm]
   Note: added after the Biolog update (PR #149); seed:rxn12602;L-cysteate_S Source

154. 2-Hydroxyethanesulfonate transport via proton symport (r_4421)
   H+ [extracellular] + 2-hydroxyethane-1-sulfonate [extracellular] <-> H+ [cytoplasm] + 2-hydroxyethane-1-sulfonate [cytoplasm]
   Note: added after the Biolog update (PR #149); seed:rxn12535;2-hydroxyethane-1-sulfonate_S Source

155. 3-Oxalomalate transport via proton symport (r_4422)
   H+ [extracellular] + 3-oxalomalate(3-) [extracellular] <-> H+ [cytoplasm] + 3-oxalomalate(3-) [cytoplasm]
   Note: added after the Biolog update (PR #149); seed:rxn12545;3-oxalomalate(3-)_C Source

156. Gly-Gln transport via proton symport (r_4424)
   H+ [extracellular] + Gly-Gln [extracellular] <-> H+ [cytoplasm] + Gly-Gln [cytoplasm]
   Genes: DAL5 [YJR152W] or PTR2 [YKR093W]
   Note: added after the Biolog update (PR #149); seed:rxn12555;Gly-Gln_N Source

157. N-Acetylmethionine transport via proton symport (r_4427)
   H+ [extracellular] + N(alpha)-acetyl-L-methionine [extracellular] <-> H+ [cytoplasm] + N(alpha)-acetyl-L-methionine [cytoplasm]
   Note: added after the Biolog update (PR #149); seed:rxn12570;N(alpha)-acetyl-L-methionine_S Source

158. Phosphotyrosine transport via proton symport (r_4428)
   H+ [extracellular] + O(4)-phospho-L-tyrosine [extracellular] <-> H+ [cytoplasm] + O(4)-phospho-L-tyrosine [cytoplasm]
   Note: added after the Biolog update (PR #149); seed:rxn12580;O(4)-phospho-L-tyrosine_P Source

159. Ala-His transport via proton symport (r_4429)
   H+ [extracellular] + Ala-His [extracellular] <-> H+ [cytoplasm] + Ala-His [cytoplasm]
   Genes: DAL5 [YJR152W] or PTR2 [YKR093W]
   Note: added after the Biolog update (PR #149); seed:rxn12594;Ala-His_N Source

160. thymidine 3-monophosphate transport (r_4433)
   thymidine 3'-monophosphate [extracellular] <-> thymidine 3'-monophosphate [cytoplasm]
   Note: added after the Biolog update (PR #149); thymidine 3'-monophosphate_P Source

161. thymidine 5-monophosphate transport (r_4434)
   thymidine 5'-monophosphate [extracellular] <-> thymidine 5'-monophosphate [cytoplasm]
   Note: added after the Biolog update (PR #149); thymidine 5'-monophosphate_P Source

162. Gly-Glu transport via proton symport (extracellular to cytosol) (r_4437)
   H+ [extracellular] + Gly-Glu [extracellular] <-> H+ [cytoplasm] + Gly-Glu [cytoplasm]
   Genes: DAL5 [YJR152W] or PTR2 [YKR093W]
   Note: added after the Biolog update (PR #149); Gly-Glu_N Source

163. 23cGMP transport via diffusion (extracellular to periplasm) (r_4443)
   2',3'-cyclic GMP [extracellular] <-> 2',3'-cyclic GMP [cytoplasm]
   Note: added after the Biolog update (PR #149); seed:rxn07927;2',3'-cyclic GMP_P Source

164. D-Glycerate 2-phosphate transport in/out via proton symport (r_4444)
   H+ [extracellular] + 2-phospho-D-glyceric acid [extracellular] <-> 2-phospho-D-glyceric acid [cytoplasm] + H+ [cytoplasm]
   Note: added after the Biolog update (PR #149); seed:rxn05474;2-phospho-D-glyceric acid_P Source

165. 3-Phospho-D-glycerate transport in/out via proton symport (r_4445)
   H+ [extracellular] + 3-phosphonato-D-glycerate(3-) [extracellular] <-> 3-phosphonato-D-glycerate(3-) [cytoplasm] + H+ [cytoplasm]
   Note: added after the Biolog update (PR #149); seed:rxn05479;3-phosphonato-D-glycerate(3-)_P Source

166. D-glucose 1-phosphate transport via diffusion (r_4446)
   D-glucose 1-phosphate [extracellular] <-> D-glucose 1-phosphate [cytoplasm]
   Note: added after the Biolog update (PR #149); seed:rxn08545;D-glucose 1-phosphate_P Source

167. carbamoyl phosphate nuclear transport via diffusion (r_4447)
   carbamoyl phosphate [extracellular] <-> carbamoyl phosphate [cytoplasm]
   Note: added after the Biolog update (PR #149); seed:rxn09823;carbamoyl phosphate_P Source

168. Met-Ala transport via proton symport (extracellular to cytosol) (r_4448)
   H+ [extracellular] + Met-Ala [extracellular] <-> H+ [cytoplasm] + Met-Ala [cytoplasm]
   Genes: DAL5 [YJR152W] or PTR2 [YKR093W]
   Note: added after the Biolog update (PR #149); Met-Ala_N Source

169. O-Phospho-L-serine transport in via proton symport (r_4450)
   H+ [extracellular] + 3-phospho-serine [extracellular] <-> 3-phospho-serine [cytoplasm] + H+ [cytoplasm]
   Note: added after the Biolog update (PR #149); seed:rxn05640;3-phospho-serine_P Source

170. GMP transport via proton symport (r_4451)
   H+ [extracellular] + GMP [extracellular] <-> GMP [cytoplasm] + H+ [cytoplasm]
   Note: added after the Biolog update (PR #149); seed:rxn05471;GMP_P Source

171. myo-inositol phosphate transport via diffusion (extracellular to periplasm) (r_4452)
   myo-inositol hexakisphosphate [extracellular] <-> myo-inositol hexakisphosphate [cytoplasm]
   Note: added after the Biolog update (PR #149); seed:rxn08925;myo-inositol hexakisphosphate_P Source

172. D-glucose 6-phosphate transport (r_4453)
   D-glucose 6-phosphate [extracellular] <-> D-glucose 6-phosphate [cytoplasm]
   Note: added after the Biolog update (PR #149); bigg:G6Ptex;D-glucose 6-phosphate_P Source | MetaNetX ID curated (PR #220)

173. UMP transport (r_4454)
   UMP [extracellular] <-> UMP [cytoplasm]
   Note: added after the Biolog update (PR #149); rhea:27926;UMP_P Source

174. Phosphoenolpyruvate transport in via proton symport (r_4455)
   H+ [extracellular] + phosphoenolpyruvate [extracellular] <-> H+ [cytoplasm] + phosphoenolpyruvate [cytoplasm]
   Note: added after the Biolog update (PR #149); seed:rxn05630;phosphoenolpyruvate_P Source

175. Mannose 6-phosphate transport via diffusion (extracellular to periplasm) (r_4456)
   D-mannose 6-phosphate [extracellular] <-> D-mannose 6-phosphate [cytoplasm]
   Note: added after the Biolog update (PR #149); seed:rxn08880;D-mannose 6-phosphate_P Source

176. O-Phosphoryl-Ethanolamine transport in via proton symport (r_4457)
   H+ [extracellular] + O-phosphoethanolamine [extracellular] <-> H+ [cytoplasm] + O-phosphoethanolamine [cytoplasm]
   Genes: DNF2 [YDR093W]
   Note: added after the Biolog update (PR #149); seed:rxn05716;O-phosphoethanolamine_P Source

177. 6-Phospho-D-gluconate transport in/out via proton symport (r_4458)
   H+ [extracellular] + 6-phospho-D-gluconate [extracellular] <-> 6-phospho-D-gluconate [cytoplasm] + H+ [cytoplasm]
   Note: added after the Biolog update (PR #149); seed:rxn05482;6-phospho-D-gluconate_P Source

178. MAN1P transport in/out via proton symport (r_4459)
   H+ [extracellular] + D-mannose 1-phosphate [extracellular] <-> D-mannose 1-phosphate [cytoplasm] + H+ [cytoplasm]
   Note: added after the Biolog update (PR #149); seed:rxn05609;D-mannose 1-phosphate_P Source

179. Pyrophosphate transport in via proton symport (r_4460)
   2 H+ [extracellular] + diphosphate [extracellular] <-> diphosphate [cytoplasm] + 2 H+ [cytoplasm]
   Note: added after the Biolog update (PR #149); seed:rxn11395;diphosphate_P Source

180. Choline phosphate intracellular transport (r_4461)
   choline phosphate [extracellular] <-> choline phosphate [cytoplasm]
   Note: added after the Biolog update (PR #149); choline phosphate_P Source

181. thiosulfate transport (r_4462)
   thiosulfate [extracellular] <-> thiosulfate [cytoplasm]
   Note: added after the Biolog update (PR #149); rhea:32807;thiosulfate_S Source

182. AMP transport in/out via proton symport (r_4463)
   H+ [extracellular] + AMP [extracellular] <-> AMP [cytoplasm] + H+ [cytoplasm]
   Note: added after the Biolog update (PR #149); seed:rxn05497;AMP_P Source

183. 23cAMP transport via diffusion (extracellular to periplasm) (r_4464)
   2',3'-cyclic AMP [extracellular] <-> 2',3'-cyclic AMP [cytoplasm]
   Note: added after the Biolog update (PR #149); seed:rxn07925;2',3'-cyclic AMP_P Source

184. Adenosine- 2'-Monophosphate transport in via proton symport (r_4465)
   H+ [extracellular] + adenosine 2'-phosphate [extracellular] <-> adenosine 2'-phosphate [cytoplasm] + H+ [cytoplasm]
   Note: added after the Biolog update (PR #149); seed:rxn05721;CMP_P Source

185. CMP transport in/out via proton symport (r_4466)
   H+ [extracellular] + CMP [extracellular] <-> CMP [cytoplasm] + H+ [cytoplasm]
   Note: added after the Biolog update (PR #149); seed:rxn05525;CMP_P Source

186. D-glucosamine transport via diffusion (extracellular to periplasm) (r_4467)
   D-Glucosamine [extracellular] <-> D-Glucosamine [cytoplasm]
   Note: added after the Biolog update (PR #149); seed:rxn08593;D-Glucosamine_C Source

187. 2-deoxy-D-ribose transport (r_4468)
   2-deoxy-D-ribose [extracellular] <-> 2-deoxy-D-ribose [cytoplasm]
   Genes: HXT7 [YDR342C] or HXT4 [YHR092C]
   Note: added after the Biolog update (PR #149); 2-deoxy-D-ribose_C Source

188. L-Citrulline transport in via proton symport (r_4469)
   H+ [extracellular] + L-citrulline [extracellular] <-> H+ [cytoplasm] + L-citrulline [cytoplasm]
   Genes: GAP1 [YKR039W]
   Note: added after the Biolog update (PR #149); seed:rxn05674;L-citrulline_N Source

189. Dihydroxyacetone transport via facilitated diffusion (r_4470)
   glycerone [extracellular] <-> glycerone [cytoplasm]
   Note: added after the Biolog update (PR #149); seed:rxn05532;glycerone_C Source

190. Ala-Leu transport via proton symport (extracellular to cytosol) (r_4471)
   H+ [extracellular] + Ala-Leu [extracellular] <-> H+ [cytoplasm] + Ala-Leu [cytoplasm]
   Genes: DAL5 [YJR152W] or PTR2 [YKR093W]
   Note: added after the Biolog update (PR #149); Ala-Leu_N Source

191. L-alanylglycine transport via proton antiport (r_4473)
   H+ [extracellular] + Ala-Gly [extracellular] <-> H+ [cytoplasm] + Ala-Gly [cytoplasm]
   Genes: DAL5 [YJR152W] or PTR2 [YKR093W]
   Note: added after the Biolog update (PR #149); seed:rxn12625;Ala-Gly_N Source

192. N-acetyl-L-glutamate transport (r_4475)
   N-acetyl-L-glutamate [extracellular] <-> N-acetyl-L-glutamate [cytoplasm]
   Note: added after the Biolog update (PR #149); N-acetyl-L-glutamate_N Source

193. Lipoamide transport via proton symport (r_4477)
   H+ [extracellular] + lipoamide [extracellular] <-> H+ [cytoplasm] + lipoamide [cytoplasm]
   Note: added after the Biolog update (PR #149); seed:rxn12577;lipoamide_S Source

194. L-methionine S-oxide transport via diffusion (extracellular) (r_4478)
   L-Methionine S-oxide [extracellular] <-> L-Methionine S-oxide [cytoplasm]
   Note: added after the Biolog update (PR #149); seed:rxn08915;L-Methionine S-oxide_S Source

195. Cysteamine transport via proton antiport (r_4480)
   H+ [extracellular] + cysteamine [extracellular] <-> H+ [cytoplasm] + cysteamine [cytoplasm]
   Note: added after the Biolog update (PR #149); seed:rxn12622;cysteamine S-phosphate_P Source

196. Acetoacetate transport via diffusion (r_4493)
   acetoacetate [extracellular] <-> acetoacetate [cytoplasm]
   Genes: AQR1 [YNL065W]
   Note: added after the Biolog update (PR #149); rhea:29751;acetoacetate_C Source

197. Ca(2+) transport (r_4587)
   H+ [extracellular] + Ca(2+) [extracellular] <-> H+ [cytoplasm] + Ca(2+) [cytoplasm]
   Genes: SMF1 [YOL122C]
   Note: added for BiomassUpdate (PR #174)

198. chloride transport (r_4588)
   chloride [extracellular] <-> chloride [cytoplasm]
   Genes: BOR1 [YNL275W]
   Note: added for BiomassUpdate (PR #174)

199. Cu2(+) transport (r_4589)
   H+ [extracellular] + Cu2(+) [extracellular] <-> H+ [cytoplasm] + Cu2(+) [cytoplasm]
   Genes: SMF1 [YOL122C]
   Note: added for BiomassUpdate (PR #174)

200. Mn(2+) transport (r_4590)
   H+ [extracellular] + Mn(2+) [extracellular] <-> H+ [cytoplasm] + Mn(2+) [cytoplasm]
   Genes: ALR1 [YOL130W]
   Note: added for BiomassUpdate (PR #174)

201. Zn(2+) transport (r_4591)
   H+ [extracellular] + Zn(2+) [extracellular] <-> H+ [cytoplasm] + Zn(2+) [cytoplasm]
   Genes: ZRT1 [YGL255W] or ZRT2 [YLR130C]
   Note: added for BiomassUpdate (PR #174)

202. Mg(2+) transport (r_4592)
   H+ [extracellular] + Mg(2+) [extracellular] <-> H+ [cytoplasm] + Mg(2+) [cytoplasm]
   Genes: HIP1 [YGR191W] or ALR1 [YOL130W]
   Note: added for BiomassUpdate (PR #174)

203. ethyl hexanoate transport (r_4639)
   ethyl hexanoate [cytoplasm] <-> ethyl hexanoate [extracellular]
   Note: added for FA ester pathways (PR #190)

204. ethyl octanoate transport (r_4640)
   ethyl octanoate [cytoplasm] <-> ethyl octanoate [extracellular]
   Note: added for FA ester pathways (PR #190)

205. ethyl butanoate transport (r_4641)
   ethyl butanoate [cytoplasm] <-> ethyl butanoate [extracellular]
   Note: added for FA ester pathways (PR #190)

206. hexyl acetate transport (r_4642)
   hexyl acetate [cytoplasm] -> hexyl acetate [extracellular]
   Note: added for FA ester pathways (PR #190)

207. ethyl decanoate transport (r_4643)
   ethyl decanoate [cytoplasm] -> ethyl decanoate [extracellular]
   Note: added for FA ester pathways (PR #190)

208. propanal transport, cytosol (r_4656)
   propanal [cytoplasm] <-> propanal [extracellular]
   Note: added for FA ester pathways (PR #190)

209. 1-propyl alcohol transport, cytosol (r_4657)
   propanol [cytoplasm] <-> propanol [extracellular]
   Note: added for FA ester pathways (PR #190)

210. methional transport, cytosol (r_4665)
   methional [cytoplasm] <-> methional [extracellular]
   Note: added for FA ester pathways (PR #190)

211. methionol transport, cytosol (r_4666)
   methionol [cytoplasm] <-> methionol [extracellular]
   Note: added for FA ester pathways (PR #190)

212. (4-hydroxyphenyl)acetaldehyde transport, cytosol (r_4674)
   (4-hydroxyphenyl)acetaldehyde [cytoplasm] <-> (4-hydroxyphenyl)acetaldehyde [extracellular]
   Note: added for FA ester pathways (PR #190)

213. tyrosol transport, cytosol (r_4675)
   tyrosol [cytoplasm] <-> tyrosol [extracellular]
   Note: added for FA ester pathways (PR #190)

214. tyrosyl acetate transport (r_4688)
   tyrosyl acetate [cytoplasm] -> tyrosyl acetate [extracellular]
   Note: added for FA ester pathways (PR #190)

215. methionyl acetate transport (r_4691)
   methionyl acetate [cytoplasm] -> methionyl acetate [extracellular]
   Note: added for FA ester pathways (PR #190)

216. propyl acetate transport (r_4694)
   propyl acetate [cytoplasm] -> propyl acetate [extracellular]
   Note: added for FA ester pathways (PR #190)

217. ethyl propionate transport (r_4698)
   ethyl propionate [cytoplasm] -> ethyl propionate [extracellular]
   Genes: AQR1 [YNL065W] or JEN1 [YKL217W]
   Note: added for FA ester pathways (PR #190)

218. ethyl-(2S)-lactate transport (r_4726)
   ethyl (2S)-lactate [cytoplasm] <-> ethyl (2S)-lactate [extracellular]
   Note: Volatile esters and polyphosphate curation (PR #337)

219. ethyl-(2R)-lactate transport (r_4728)
   ethyl (2R)-lactate [cytoplasm] <-> ethyl (2R)-lactate [extracellular]
   Note: Volatile esters and polyphosphate curation (PR #337)

220. diethyl-succinate transport (r_4730)
   diethyl succinate [cytoplasm] <-> diethyl succinate [extracellular]
   Note: Volatile esters and polyphosphate curation (PR #337)

221. monoethyl-succinate transport (r_4732)
   monoethyl succinate [cytoplasm] <-> monoethyl succinate [extracellular]
   Note: Volatile esters and polyphosphate curation (PR #337)

222. ethyl-benzoate transport (r_4734)
   ethyl benzoate [cytoplasm] <-> ethyl benzoate [extracellular]
   Note: Volatile esters and polyphosphate curation (PR #337)

223. ethyl-pyruvate transport (r_4736)
   ethyl pyruvate [cytoplasm] <-> ethyl pyruvate [extracellular]
   Note: Volatile esters and polyphosphate curation (PR #337)

224. benzyl-acetate transport (r_4738)
   benzyl acetate [cytoplasm] <-> benzyl acetate [extracellular]
   Note: Volatile esters and polyphosphate curation (PR #337)

225. ethyl-isobutyrate transport (r_4740)
   ethyl isobutyrate [cytoplasm] <-> ethyl isobutyrate [extracellular]
   Note: Volatile esters and polyphosphate curation (PR #337)

226. ethyl-2-methylbutyrate transport (r_4742)
   ethyl 2-methylbutyrate [cytoplasm] <-> ethyl 2-methylbutyrate [extracellular]
   Note: Volatile esters and polyphosphate curation (PR #337)